Path2Models BMID000000142583: Galactose metabolism
Organism: Ruminococcus sp. SR1/5
24 reactions and 25 genes.
The model assigns no subsystems; reactions are grouped by the KEGG pathway of their KEGG reaction, so a group may be only a fragment of its pathway. Arrows are two-way because the pipeline did not curate directions.

reaction | equation | compartment | EC | gene rule | PMID
alpha-D-Glucose 1-phosphate 1,6-phosphomutase | alpha-D-glucose 6-phosphate(2-) ⇌ alpha-D-glucose 1-phosphate(2-) | intracellular | 5.4.2.10, 5.4.2.2, 5.4.2.5, 5.4.2.6, 5.4.2.8 | CK1_06220 or CK1_35510 | -
UDP-glucose:alpha-D-galactose-1-phosphate uridylyltransferase | alpha-D-galactose 1-phosphate(2-) + UDP-D-glucose(2-) ⇌ alpha-D-glucose 1-phosphate(2-) + UDP-alpha-D-galactose | intracellular | 2.7.7.12 | CK1_08860 or CK1_16910 | -
UDP-glucose 4-epimerase | UDP-D-glucose(2-) ⇌ UDP-alpha-D-galactose | intracellular | 5.1.3.2 | CK1_38220 | -
UTP:alpha-D-galactose-1-phosphate uridylyltransferase | H(+) + diphosphate(3-) + UDP-alpha-D-galactose ⇌ H(+) + UTP (3-) + alpha-D-galactose 1-phosphate(2-) | intracellular | 2.7.7.10 | CK1_08860 or CK1_16910 | -
ATP:D-galactose 1-phosphotransferase | H(+) + alpha-D-galactose 1-phosphate(2-) + ADP ⇌ ATP + D-galactopyranose | intracellular | 2.7.1.6 | CK1_39700 | -
R03634 | raffinose + D-galactopyranose ⇌ stachyose + H2O | intracellular | 3.2.1.22 | CK1_15360 or CK1_19020 or CK1_21840 or CK1_21870 or CK1_38730 | -
Stachyose fructohydrolase | stachyose + H2O ⇌ beta-D-fructofuranose + manninotriose | intracellular | 3.2.1.26 | CK1_29330 or CK1_30560 or CK1_34780 | -
R05549 | melibiose + D-galactopyranose ⇌ manninotriose + H2O | intracellular | 3.2.1.22 | CK1_15360 or CK1_19020 or CK1_21840 or CK1_21870 or CK1_38730 | -
sucrose glucohydrolase | sucrose + H2O ⇌ beta-D-fructofuranose + D-glucopyranose | intracellular | 3.2.1.10, 3.2.1.20, 3.2.1.26, 3.2.1.48 | CK1_11550 or CK1_35610 or CK1_05400 or CK1_13630 | -
Raffinose fructohydrolase | H2O + raffinose ⇌ melibiose + beta-D-fructofuranose | intracellular | 3.2.1.26 | CK1_29330 or CK1_30560 or CK1_34780 | -
melibiose galactohydrolase | melibiose + H2O ⇌ D-glucopyranose + D-galactopyranose | intracellular | 3.2.1.20, 3.2.1.22 | CK1_15360 or CK1_19020 or CK1_21840 or CK1_21870 or CK1_38730 | -
Raffinose galactohydrolase | H2O + raffinose ⇌ sucrose + D-galactopyranose | intracellular | 3.2.1.22 | CK1_15360 or CK1_19020 or CK1_21840 or CK1_21870 or CK1_38730 | -
Galactosylglycerol galactohydrolase | H2O + 3-beta-D-galactosyl-sn-glycerol ⇌ alditol + D-galactopyranose | intracellular | 3.2.1.22 | CK1_15360 or CK1_19020 or CK1_21840 or CK1_21870 or CK1_38730 | -
Epimelibiose galactohydrolase | H2O + Epimelibiose ⇌ D-mannopyranose + D-galactopyranose | intracellular | 3.2.1.22 | CK1_15360 or CK1_19020 or CK1_21840 or CK1_21870 or CK1_38730 | -
Melibiitol galactohydrolase | H2O + 1-O-β-D-glucopyranosyl-D-mannitol ⇌ D-glucitol + D-galactopyranose | intracellular | 3.2.1.22 | CK1_15360 or CK1_19020 or CK1_21840 or CK1_21870 or CK1_38730 | -
3-O-alpha-D-Galactosyl-1D-myo-inositol galactohydrolase | H2O + alpha-D-galactosyl-(1->3)-1D-myo-inositol ⇌ myo-inositol + D-galactopyranose | intracellular | 3.2.1.22 | CK1_15360 or CK1_19020 or CK1_21840 or CK1_21870 or CK1_38730 | -
Galactan galactohydrolase | H2O + galactan ⇌ galactan + D-galactopyranose | intracellular | 3.2.1.23 | CK1_01150 | -
UTP:D-Tagatose 6-phosphate 1-phosphotransferase | 2 H(+) + D-tagatose 1,6-bisphosphate + UDP ⇌ UTP (3-) + D-tagatofuranose 6-phosphate(2-) | intracellular | 2.7.1.11 | CK1_17200 or CK1_30390 or CK1_36540 or CK1_37850 | -
ATP:D-tagatose-6-phosphate 1-phosphotransferase | H(+) + D-tagatose 1,6-bisphosphate + ADP ⇌ ATP + D-tagatofuranose 6-phosphate(2-) | intracellular | 2.7.1.11, 2.7.1.144, 2.7.1.145, 2.7.1.56 | CK1_37850 or CK1_17200 or CK1_30390 or CK1_36540 | -
CTP:D-Tagatose 6-phosphate 1-phosphotransferase | 2 H(+) + D-tagatose 1,6-bisphosphate + CDP ⇌ CTP(3-) + D-tagatofuranose 6-phosphate(2-) | intracellular | 2.7.1.11 | CK1_17200 or CK1_30390 or CK1_36540 or CK1_37850 | -
ITP:D-Tagatose 6-phosphate 1-phosphotransferase | 2 H(+) + D-tagatose 1,6-bisphosphate + IDP ⇌ ITP(3-) + D-tagatofuranose 6-phosphate(2-) | intracellular | 2.7.1.11 | CK1_17200 or CK1_30390 or CK1_36540 or CK1_37850 | -
ATP:alpha-D-glucose 6-phosphotransferase | H(+) + alpha-D-glucose 6-phosphate(2-) + ADP ⇌ ATP + alpha-D-glucose | intracellular | 2.7.1.1, 2.7.1.2 | CK1_20330 | -
alpha-D-Glucose 6-phosphate phosphohydrolase | H2O + alpha-D-glucose 6-phosphate(2-) ⇌ phosphate + alpha-D-glucose | intracellular | 3.1.3.9 | CK1_20330 | -
D-tagatose 1,6-bisphosphate D-glyceraldehyde-3-phosphate-lyase (glycerone-phosphate-forming) | D-tagatose 1,6-bisphosphate ⇌ D-glyceraldehyde 3-phosphate + glycerone phosphate | intracellular | 4.1.2.40 | CK1_37890 | -